L-glutamate degradation XI (reductive Stickland reaction) in Phenylobacterium zucineum
Subsystem of Phenylobacterium-zucineum (paromita98/RECONSTRUCTION-OF-GENOME-SCALE-METABOLIC-MODEL), a genome-scale metabolic model of Phenylobacterium zucineum. It holds 7 reactions and 10 genes.

1. L-Glutamate:NAD+ oxidoreductase (deaminating) (rxn00182_c0), EC 1.4.1.3
   H2O + NAD + L-Glutamate ⇌ H+ + NH3 + NADH + 2-Oxoglutarate  (cytosol)
   Genes: NC_011144_1_3301074_3299749

2. Butyryl-CoA dehydrogenase (Etf complex) (rxn90001_c0), EC 1.3.1.109
   2 NADH + Crotonyl-CoA + 2 Oxidizedferredoxin → 2 NAD + Butyryl-CoA + 2 Reducedferredoxin  (cytosol)
   Genes: NC_011144_1_1461261_1462418 or NC_011144_1_1885801_1884668 or NC_011144_1_2678619_2677510 or NC_011144_1_2740088_2738955 or NC_011144_1_2898465_2897332 or NC_011144_1_392326_391217 or NC_011144_1_984620_985723

3. Butanoyl-CoA:acetate CoA-transferase (rxn00875_c0), EC 2.8.3.1, 2.8.3.8
   Acetate + Butyryl-CoA ⇌ Acetyl-CoA + Butyrate  (cytosol)
   Genes: NC_011144_1_312706_313386 and NC_011144_1_313412_314047

4. Acetoacetyl-CoA:acetate CoA-transferase (rxn00990_c0), EC 2.8.3.1, 2.8.3.8
   Acetate + Acetoacetyl-CoA ⇌ Acetyl-CoA + Acetoacetate  (cytosol)
   Genes: NC_011144_1_312706_313386 and NC_011144_1_313412_314047

5. 3-hydroxy-5-oxohexanoyl-CoA:acetate CoA-transferase (rxn07623_c0), EC 2.8.3.1, 2.8.3.8
   H+ + Acetyl-CoA + 3-Hydroxy-5-oxohexanoate ⇌ Acetate + 3-Hydroxy-5-oxohexanoyl-CoA  (cytosol)
   Genes: NC_011144_1_312706_313386 and NC_011144_1_313412_314047

6. Acyl-CoA:acetate CoA-transferase (rxn05833_c0), EC 2.8.3.1, 2.8.3.8
   Acetate + Acyl-CoA → H+ + Acetyl-CoA + Alkanate  (cytosol)
   Genes: NC_011144_1_312706_313386 and NC_011144_1_313412_314047

7. Acetyl-CoA:hexanoate-CoA transferase (rxn08733_c0), EC 2.8.3.1, 2.8.3.8
   Acetyl-CoA + Hexanoate ⇌ Acetate + Hexanoyl-CoA  (cytosol)
   Genes: NC_011144_1_312706_313386 and NC_011144_1_313412_314047